Butirosin and neomycin biosynthesis in Bacillus cereus NC7401
Subsystem of Path2Models BMID000000140263, a genome-scale metabolic model of Bacillus cereus NC7401. It holds 3 reactions and 5 genes.
The model assigns no subsystems; reactions are grouped by the KEGG pathway of their KEGG reaction, so a group may be only a fragment of its pathway. Arrows are two-way because the pipeline did not curate directions.

1. ATP:D-glucose 6-phosphotransferase (MNXR2720_i), EC 2.7.1.1, 2.7.1.2
   H(+) + beta-D-glucose 6-phosphate(2-) + ADP <=> ATP + D-glucopyranose  (intracellular)
   Genes: BCN_1920 or BCN_4176

2. FMNH2:NAD+ oxidoreductase (MNXR55427_i), EC 1.5.1.-, 1.5.1.29, 1.5.1.39, 1.5.1.41, 1.5.1.42
   2 H(+) + NADH(2-) + flavin mononucleotide <=> FMNH2 + NAD(+)  (intracellular)
   Genes: MetaCyc_GJ71_2061_MONOMER

3. FMNH2:NADP+ oxidoreductase (MNXR55424_i), EC 1.5.1.-, 1.5.1.29, 1.5.1.38, 1.5.1.39
   2 H(+) + flavin mononucleotide + NADPH <=> FMNH2 + NADP(+)  (intracellular)
   Genes: MetaCyc_GJ71_1708_MONOMER or MetaCyc_GJ71_5227_MONOMER